One subsystem of Published model iSB619, a genome-scale metabolic model of Staphylococcus aureus subsp. aureus N315: 1 reaction and 1 gene.
The model file names no subsystems; reactions are grouped by the subsystem or pathway that their identifiers have in BiGG, VMH, KEGG or MetaCyc, so a group may be only a fragment of its pathway.

reaction | equation | compartment | EC | gene rule | PMID
6-pyruvoyltetrahydropterin synthase | 2-Amino-4-hydroxy-6-(erythro-1,2,3-trihydroxypropyl)dihydropteridine triphosphate => 6-Pyruvoyl-5,6,7,8-tetrahydropterin + Inorganic triphosphate | cytosol | 4.2.3.12 | SA0666 | -

Subsystem: Tetrahydrobiopterin